AGORA2 Robinsoniella nov ERR2221391: Glycine, serine, alanine, and threonine metabolism
Organism: Robinsoniella nov ERR2221391
15 reactions and 24 genes.

- L-aspartate + ATP -> 4-Phospho-L-aspartate + ADP in the cytosol. aspartate kinase, irreversible, encoded by ERR2221391.contigs.RAST.CDS.1849.
- L-Aspartate 4-semialdehyde + NADP+ + phosphate <-> 4-Phospho-L-aspartate + H+ + NADPH in the cytosol. aspartate-semialdehyde dehydrogenase (EC 1.2.1.11), encoded by ERR2221391.contigs.RAST.CDS.1401.
- Choline sulfate + H2O -> Choline + H+ + sulfate in the cytosol. Choline sulfate sulfohydrolase (EC 3.1.6.6), encoded by ERR2221391.contigs.RAST.CDS.457.
- Dihydrolipolprotein + NAD+ -> H+ + Lipoylprotein + NADH in the cytosol. glycine-cleavage complex (EC 1.8.1.4), encoded by ERR2221391.contigs.RAST.CDS.2275.
- L-serine + 5,6,7,8-Tetrahydrofolate <-> Glycine + H2O + 5,10-Methylenetetrahydrofolate in the cytosol. Glycine Hydroxymethyltransferase, Reversible (EC 2.1.2.1), encoded by ERR2221391.contigs.RAST.CDS.791.
- L-threonine <-> Acetaldehyde + Glycine in the cytosol. Threonine Aldolase (EC 4.1.2.5), encoded by ERR2221391.contigs.RAST.CDS.2637.
- L-homoserine + NAD+ <-> L-Aspartate 4-semialdehyde + H+ + NADH in the cytosol. homoserine dehydrogenase (NADH) (EC 1.1.1.3), encoded by ERR2221391.contigs.RAST.CDS.586 or ERR2221391.contigs.RAST.CDS.1665 or ERR2221391.contigs.RAST.CDS.1428.
- L-homoserine + NADP+ <-> L-Aspartate 4-semialdehyde + H+ + NADPH in the cytosol. homoserine dehydrogenase (NADPH) (EC 1.1.1.3), encoded by ERR2221391.contigs.RAST.CDS.586 or ERR2221391.contigs.RAST.CDS.1665 or ERR2221391.contigs.RAST.CDS.1428.
- 3-Phospho-D-glycerate + NAD+ <-> 3-phosphonatooxypyruvate(3-) + H+ + NADH in the cytosol. 3-Phospho-D-glycerateNAD+ 2-oxidoreductase (EC 1.1.1.95), encoded by ERR2221391.contigs.RAST.CDS.852 or ERR2221391.contigs.RAST.CDS.803 or ERR2221391.contigs.RAST.CDS.1249 or ERR2221391.contigs.RAST.CDS.1457 or ERR2221391.contigs.RAST.CDS.288 or ERR2221391.contigs.RAST.CDS.917 or ERR2221391.contigs.RAST.CDS.2900 or ERR2221391.contigs.RAST.CDS.2893 or ERR2221391.contigs.RAST.CDS.698.
- 3-phosphonatooxypyruvate(3-) + L-glutamate -> 2-Oxoglutarate + O-Phospho-L-serine in the cytosol. Phosphoserine Transaminase (EC 2.6.1.52), encoded by ERR2221391.contigs.RAST.CDS.1248.
- D-serine -> Ammonium + Pyruvate in the cytosol. d_Serine deaminase (EC 4.3.1.18), encoded by ERR2221391.contigs.RAST.CDS.3044.
- Pyruvate + L-serine <-> L-alanine + 3-hydroxypyruvate in the cytosol. serine-pyruvate aminotransferase (EC 2.6.1.51), encoded by ERR2221391.contigs.RAST.CDS.764 and ERR2221391.contigs.RAST.CDS.764.
- H2O + O-phosphonato-L-homoserine(2-) -> phosphate + L-threonine in the cytosol. Threonine Synthase (EC 4.2.3.1), encoded by ERR2221391.contigs.RAST.CDS.473.
- NAD+ + L-threonine -> L-2-amino-3-oxobutanoic acid + H+ + NADH in the cytosol. L-threonine dehydrogenase (EC 1.1.1.103), encoded by ERR2221391.contigs.RAST.CDS.48.
- L-threonine -> 2-Oxobutanoate + Ammonium in the cytosol. L-Threonine Deaminase (EC 4.3.1.19), encoded by ERR2221391.contigs.RAST.CDS.331.